Path2Models BMID000000140719: Glycerophospholipid metabolism
Organism: Halothermothrix orenii (strain H 168 / OCM 544 / DSM 9562)
14 reactions and 19 genes.
The model assigns no subsystems; reactions are grouped by the KEGG pathway of their KEGG reaction, so a group may be only a fragment of its pathway. Arrows are two-way because the pipeline did not curate directions.

- H2O + sn-glycero-3-phosphoethanolamine zwitterion <=> H(+) + ethanolamine + sn-glycerol 3-phosphate(2-) in the intracellular. sn-Glycero-3-phosphoethanolamine glycerophosphohydrolase (EC 3.1.4.2, 3.1.4.46), encoded by Hore_13160.
- CoA + 1-acyl-sn-glycerol 3-phosphate <=> acyl-CoA + sn-glycerol 3-phosphate(2-) in the intracellular. acyl-CoA:sn-glycerol-3-phosphate 1-O-acyltransferase (EC 2.3.1.15), encoded by Hore_10250 or Hore_10540 or MetaCyc_GHB1_1099_MONOMER.
- a 1,2-diacylglycerol-3-phosphate + CoA <=> 1-acyl-sn-glycerol 3-phosphate + acyl-CoA in the intracellular. acyl-CoA:1-acyl-sn-glycerol-3-phosphate 2-O-acyltransferase (EC 2.3.1.51), encoded by Hore_10400 or MetaCyc_GHB1_1085_MONOMER.
- H(+) + NADH(2-) + glycerone phosphate <=> sn-glycerol 3-phosphate(2-) + NAD(+) in the intracellular. sn-Glycerol-3-phosphate:NAD+ 2-oxidoreductase (EC 1.1.1.261, 1.1.1.8, 1.1.1.94), encoded by Hore_10550.
- H(+) + NADPH + glycerone phosphate <=> NADP(+) + sn-glycerol 3-phosphate(2-) in the intracellular. sn-Glycerol-3-phosphate:NADP+ 2-oxidoreductase (EC 1.1.1.261, 1.1.1.94), encoded by Hore_10550 or MetaCyc_GHB1_1100_MONOMER.
- H(+) + sn-glycerol 3-phosphate(2-) + FAD <=> H(+) + FADH2 + glycerone phosphate in the intracellular. sn-Glycerol-3-phosphate:(acceptor) 2-oxidoreductase (EC 1.1.5.3, 1.1.99.5), encoded by Hore_08100.
- H2O + 3-(3-sn-phosphatidyl)-sn-glycerol 1-phosphate <=> sn-glycerol 3-phosphate(2-) + phosphate in the intracellular. Phosphatidylglycerophosphate phosphohydrolase (EC 3.1.3.27), encoded by Hore_11950 or MetaCyc_GHB1_1242_MONOMER.
- H2O + L-alpha-glycerophosphocholine <=> H(+) + sn-glycerol 3-phosphate(2-) + choline in the intracellular. sn-Glycero-3-phosphocholine glycerophosphohydrolase (EC 3.1.4.2, 3.1.4.46), encoded by Hore_13160.
- H(+) + CMP + 3-(3-sn-phosphatidyl)-sn-glycerol 1-phosphate <=> a CDP-diacylglycerol + sn-glycerol 3-phosphate(2-) in the intracellular. CDP-diacylglycerol:sn-glycerol-3-phosphate 3-phosphatidyltransferase (EC 2.7.8.5), encoded by Hore_10650 or Hore_11960 or MetaCyc_GHB1_1110_MONOMER or MetaCyc_GHB1_1243_MONOMER.
- H(+) + diphosphate(3-) + a CDP-diacylglycerol <=> H(+) + a 1,2-diacylglycerol-3-phosphate + CTP(3-) in the intracellular. CTP:phosphatidate cytidyltransferase (EC 2.7.7.41), encoded by Hore_07710 or MetaCyc_GHB1_807_MONOMER.
- H(+) + a 1,2-diacylglycerol-3-phosphate + ADP <=> ATP + 1,2-diacyl-sn-glycerol in the intracellular. ATP:1,2-diacylglycerol 3-phosphotransferase (EC 2.7.1.107), encoded by Hore_12570 or MetaCyc_GHB1_1309_MONOMER.
- 1,2-diacyl-sn-glycerol + phosphate <=> a 1,2-diacylglycerol-3-phosphate + H2O in the intracellular. 1,2-diacyl-sn-glycerol 3-phosphate phosphohydrolase (EC 3.1.3.4, 3.1.3.81), encoded by Hore_12570.
- H(+) + a 1,2-diacylglycerol-3-phosphate + CDP <=> 1,2-diacyl-sn-glycerol + CTP(3-) in the intracellular. CTP:1,2-diacyl-sn-glycerol 3-phosphotransferase (EC 2.7.1.174), encoded by Hore_12570.
- H(+) + diphosphate(3-) + CDP-glycerol(2-) <=> H(+) + CTP(3-) + sn-glycerol 3-phosphate(2-) in the intracellular. CTP:sn-glycerol-3-phosphate cytidylyltransferase (EC 2.7.7.39), no gene assigned.

Genes: Hore_10400, MetaCyc_GHB1_1085_MONOMER, Hore_10250, Hore_10540, MetaCyc_GHB1_1099_MONOMER, Hore_12570, MetaCyc_GHB1_1309_MONOMER, Hore_13160, Hore_10550, MetaCyc_GHB1_1100_MONOMER, Hore_08100, Hore_11950, MetaCyc_GHB1_1242_MONOMER, Hore_07710, MetaCyc_GHB1_807_MONOMER, Hore_10650, Hore_11960, MetaCyc_GHB1_1110_MONOMER, MetaCyc_GHB1_1243_MONOMER